Path2Models BMID000000140668: Carbon fixation pathways in prokaryotes
Organism: Arthrobacter aurescens (strain TC1)
30 reactions and 88 genes.
The model assigns no subsystems; reactions are grouped by the KEGG pathway of their KEGG reaction, so a group may be only a fragment of its pathway. Arrows are two-way because the pipeline did not curate directions.

- ADP + phosphate + succinyl-CoA(5-) ⇌ CoA + succinate(2-) + ATP in the intracellular. Succinate:CoA ligase (ADP-forming) (EC 6.2.1.4, 6.2.1.5), encoded by AAur_1044 or AAur_1045.
- H(+) + succinate(2-) + FAD ⇌ H(+) + FADH2 + fumarate(2-) in the intracellular. Succinate:(acceptor) oxidoreductase (EC 1.3.5.1, 1.3.99.1), encoded by AAur_0568 or AAur_1244 or AAur_1245 or AAur_1246 or AAur_1247.
- H2O + fumarate(2-) ⇌ (S)-malate in the intracellular. (S)-malate hydro-lyase (fumarate-forming) (EC 4.2.1.2), encoded by AAur_1299 or MetaCyc_GI59_1299_MONOMER.
- H(+) + NADH(2-) + oxaloacetate ⇌ NAD(+) + (S)-malate in the intracellular. (S)-malate:NAD+ oxidoreductase (EC 1.1.1.299, 1.1.1.37, 1.1.1.38), encoded by AAur_0570 or MetaCyc_GI59_570_MONOMER.
- succinyl-CoA(5-) + (S)-malate ⇌ (S)-malyl-CoA + succinate(2-) in the intracellular. succinyl-CoA:malate CoA-transferase (EC 2.8.3.-), encoded by AAur_1044 or AAur_1045.
- acetyl-CoA(4-) + glyoxylate ⇌ (S)-malyl-CoA in the intracellular. (3S)-3-carboxy-3-hydroxypropanoyl-CoA glyoxylate-lyase (acetyl-CoA-forming) (EC 4.1.3.24), no gene assigned.
- H(+) + NADH(2-) + acetoacetyl-CoA(4-) ⇌ (S)-3-hydroxybutanoyl-CoA(4-) + NAD(+) in the intracellular. (S)-3-Hydroxybutanoyl-CoA:NAD+ oxidoreductase (EC 1.1.1.157, 1.1.1.211, 1.1.1.35), encoded by AAur_3258.
- H2O + crotonoyl-CoA(4-) ⇌ (S)-3-hydroxybutanoyl-CoA(4-) in the intracellular. (S)-3-Hydroxybutanoyl-CoA hydro-lyase (EC 4.2.1.-, 4.2.1.116, 4.2.1.17, 4.2.1.55), encoded by AAur_0500 or AAur_0502 or AAur_3259 or MetaCyc_GI59_502_MONOMER or MetaCyc_GI59_1078_MONOMER or MetaCyc_GI59_3220_MONOMER or MetaCyc_GI59_3245_MONOMER or MetaCyc_GI59_3474_MONOMER.
- H(+) + NADH(2-) + (6R)-5,10-methylenetetrahydrofolate ⇌ 5-methyltetrahydrofolate(2-) + NAD(+) in the intracellular. 5-methyltetrahydrofolate:NAD+ oxidoreductase (EC 1.5.1.20), no gene assigned.
- H2O + cis-aconitate(3-) ⇌ isocitrate(3-) in the intracellular. isocitrate hydro-lyase (cis-aconitate-forming) (EC 4.2.1.3), encoded by AAur_1789.
- CO(2) + 2-oxoglutarate + NADPH ⇌ NADP(+) + isocitrate(3-) in the intracellular. Isocitrate:NADP+ oxidoreductase (decarboxylating) (EC 1.1.1.42), encoded by AAur_1201.
- H(+) + malonyl-CoA(5-) + NADPH ⇌ CoA + 3-oxopropanoate + NADP(+) in the intracellular. 3-oxopropanoate:NADP+ oxidoreductase (CoA-malonylating) (EC 1.2.1.-, 1.2.1.18, 1.2.1.75), encoded by AAur_0499 or AAur_1941 or AAur_1980.
- (6R)-5,10-methylenetetrahydrofolate + NADP(+) ⇌ (6R)-5,10-methenyltetrahydrofolate + NADPH in the intracellular. 5,10-methylenetetrahydrofolate:NADP+ oxidoreductase (EC 1.5.1.5), encoded by AAur_0482 or AAur_1228 or MetaCyc_GI59_482_MONOMER.
- H2O + (6R)-5,10-methenyltetrahydrofolate ⇌ H(+) + 10-formyltetrahydrofolate(2-) in the intracellular. 5,10-Methenyltetrahydrofolate 5-hydrolase (decyclizing) (EC 3.5.4.9, 6.3.4.3), encoded by AAur_0482 or AAur_1228 or MetaCyc_GI59_1228_MONOMER.
- ATP + formate + (6S)-5,6,7,8-tetrahydrofolate ⇌ 10-formyltetrahydrofolate(2-) + ADP + phosphate in the intracellular. Formate:tetrahydrofolate ligase (ADP-forming) (EC 3.5.4.9, 6.3.4.3), encoded by AAur_2892 or AAur_1193 or AAur_1198 or MetaCyc_GI59_2891_MONOMER.
- formate + NADP(+) ⇌ CO(2) + NADPH in the intracellular. formate:NADP+ oxidoreductase (EC 1.2.1.2, 1.2.1.43), encoded by AAur_1023 or AAur_2319 or MetaCyc_GI59_481_MONOMER or MetaCyc_GI59_1023_MONOMER or MetaCyc_GI59_2319_MONOMER.
- H(+) + oxaloacetate + phosphate ⇌ CO(2) + H2O + phosphoenolpyruvate in the intracellular. phosphate:oxaloacetate carboxy-lyase (adding phosphate;phosphoenolpyruvate-forming) (EC 4.1.1.31), encoded by AAur_0764 or AAur_0832.
- H(+) + CO(2) + reduced ferredoxin + acetyl-CoA(4-) ⇌ CoA + oxidized ferredoxin + pyruvate in the intracellular. pyruvate:ferredoxin 2-oxidoreductase (CoA-acetylating) (EC 1.2.7.-, 1.2.7.1), encoded by AAur_0821 or AAur_1404 or AAur_1521 or AAur_1522 or AAur_1523 or AAur_1756 or AAur_1912 or AAur_2433 or AAur_2538 or AAur_2539 or AAur_3154 or AAur_3155 or AAur_3391 or AAur_3891 or AAur_3892 or AAur_3893.
- 2 H(+) + CO(2) + 2 reduced ferredoxin + succinyl-CoA(5-) ⇌ CoA + 2 oxidized ferredoxin + 2-oxoglutarate in the intracellular. 2-oxoglutarate:ferredoxin oxidoreductase (decarboxylating) (EC 1.2.7.3), encoded by AAur_0821 or AAur_1404 or AAur_1755 or AAur_1756 or AAur_2635.
- pyruvate + ATP + bicarbonate ⇌ H(+) + oxaloacetate + ADP + phosphate in the intracellular. Pyruvate:carbon-dioxide ligase (ADP-forming) (EC 6.4.1.1), encoded by AAur_1686 or AAur_pTC10073 or MetaCyc_GI59_4281_MONOMER or MetaCyc_GI59_1686_MONOMER.
- CoA + citrate + ATP ⇌ acetyl-CoA(4-) + oxaloacetate + ADP + phosphate in the intracellular. acetyl-CoA:oxaloacetate C-acetyltransferase [(pro-S)-carboxymethyl-forming, ADP-phosphorylating] (EC 2.3.3.8, 4.1.3.6), encoded by AAur_2795 or AAur_1534 or AAur_3005.
- diphosphate(3-) + AMP + acetyl-CoA(4-) ⇌ CoA + acetate + ATP in the intracellular. Acetate:CoA ligase (AMP-forming) (EC 6.2.1.1), encoded by AAur_0509 or AAur_1375 or AAur_3353 or AAur_pTC20189 or MetaCyc_GI59_509_MONOMER or MetaCyc_GI59_4694_MONOMER or MetaCyc_GI59_1375_MONOMER or MetaCyc_GI59_3352_MONOMER.
- acetyl phosphate(2-) + ADP ⇌ acetate + ATP in the intracellular. ATP:acetate phosphotransferase (EC 2.7.2.1, 2.7.2.15), no gene assigned.
- CoA + acetoacetyl-CoA(4-) ⇌ 2 acetyl-CoA(4-) in the intracellular. Acetyl-CoA:acetyl-CoA C-acetyltransferase (EC 2.3.1.16, 2.3.1.9), encoded by AAur_0470 or AAur_1278 or AAur_2112 or AAur_2140 or AAur_2958.
- H(+) + malonyl-CoA(5-) + ADP + phosphate ⇌ acetyl-CoA(4-) + ATP + bicarbonate in the intracellular. Acetyl-CoA:carbon-dioxide ligase (ADP-forming) (EC 6.4.1.2), encoded by AAur_0054 or AAur_1410 or AAur_1529.
- H(+) + (S)-methylmalonyl-CoA(5-) + ADP + phosphate ⇌ ATP + bicarbonate + propionyl-CoA(4-) in the intracellular. Propanoyl-CoA:carbon-dioxide ligase (ADP-forming) (EC 6.4.1.3), encoded by AAur_1418.
- CoA + acetyl phosphate(2-) ⇌ acetyl-CoA(4-) + phosphate in the intracellular. acetyl-CoA:phosphate acetyltransferase (EC 2.3.1.8), no gene assigned.
- H2O + pyruvate + ATP ⇌ 2 H(+) + AMP + phosphoenolpyruvate + phosphate in the intracellular. ATP:pyruvate,water phosphotransferase (EC 2.7.9.2), encoded by AAur_0411 or AAur_1894 or AAur_4105 or AAur_1844 or MetaCyc_GI59_1894_MONOMER.
- H2O + cis-aconitate(3-) ⇌ citrate in the intracellular. citrate hydro-lyase (cis-aconitate-forming) (EC 4.2.1.3, 4.2.1.4), encoded by AAur_1789 or MetaCyc_GI59_1789_MONOMER.
- H2O + acryloyl-CoA(4-) ⇌ 3-hydroxypropanoyl-CoA(4-) in the intracellular. 3-Hydroxypropionyl-CoA hydro-lyase (EC 4.2.1.116, 4.2.1.17), encoded by AAur_0500 or AAur_0502.

Genes: AAur_0509, AAur_1375, AAur_3353, AAur_pTC20189, MetaCyc_GI59_509_MONOMER, MetaCyc_GI59_4694_MONOMER, MetaCyc_GI59_1375_MONOMER, MetaCyc_GI59_3352_MONOMER, AAur_1044, AAur_1045, AAur_1299, MetaCyc_GI59_1299_MONOMER, AAur_1789, MetaCyc_GI59_1789_MONOMER, AAur_0570, MetaCyc_GI59_570_MONOMER, AAur_1686, AAur_pTC10073, MetaCyc_GI59_4281_MONOMER, MetaCyc_GI59_1686_MONOMER, AAur_0500, AAur_0502, AAur_3259, MetaCyc_GI59_502_MONOMER, MetaCyc_GI59_1078_MONOMER, MetaCyc_GI59_3220_MONOMER, MetaCyc_GI59_3245_MONOMER, MetaCyc_GI59_3474_MONOMER, AAur_0470, AAur_1278, AAur_2112, AAur_2140, AAur_2958, AAur_1418, AAur_1201, AAur_0764, AAur_0832, AAur_0411, AAur_1894, AAur_4105, AAur_1844, MetaCyc_GI59_1894_MONOMER, AAur_0499, AAur_1941, AAur_1980, AAur_0568, AAur_1244, AAur_1245, AAur_1246, AAur_1247, AAur_0482, AAur_1228, MetaCyc_GI59_1228_MONOMER, MetaCyc_GI59_482_MONOMER, AAur_2892, AAur_1193, AAur_1198, MetaCyc_GI59_2891_MONOMER, AAur_3258, AAur_0054, AAur_1410, AAur_1529, AAur_0821, AAur_1404, AAur_1521, AAur_1522, AAur_1523, AAur_1756, AAur_1912, AAur_2433, AAur_2538, AAur_2539, AAur_3154, AAur_3155, AAur_3391, AAur_3891, AAur_3892, AAur_3893, AAur_2795, AAur_1534, AAur_3005, AAur_1755, AAur_2635, AAur_1023, AAur_2319, MetaCyc_GI59_481_MONOMER, MetaCyc_GI59_1023_MONOMER, MetaCyc_GI59_2319_MONOMER